Organism: Aeromonas caviae Ae398
Category: Metabolite Pathway / Metabolic
Propagated by homology from SMP0000833

Description
Asparagine is an amino acid used in protein synthesis, specifically the biosynthesis of glycoproteins. In E.coli, L-asparagine can be synthesized from L-aspartic acid by either utilizing asparagine synthetase B with L-glutamine or ammonia. Both reactions are driven by ATP however the reaction with ammonia utilizes both asparagine synthetase B and aspartate-ammonia ligase.

Pathway: Asparagine Biosynthesis (SMP0394794, PW405068)